Phenylalanine, tyrosine and tryptophan biosynthesis in Pseudomonas aeruginosa
Subsystem of Pseudomonas_aeruginosa_S86968_SEED_model (liaochen1988/Source_code_for_Pseudomonas_Metabolomics_Paper), a genome-scale metabolic model of Pseudomonas aeruginosa. It holds 20 reactions and 27 genes.
The model file names no subsystems; reactions are grouped by the subsystem or pathway that their identifiers have in BiGG, VMH, KEGG or MetaCyc, so a group may be only a fragment of its pathway.

- ATP + Shikimate ⇌ ADP + H+ + 3-phosphoshikimate in the cytosol_0. ATP:shikimate 3-phosphotransferase (EC 2.7.1.71), encoded by fig|287.6631.peg.5964.
- 3-phosphoshikimate + Phosphoenolpyruvate → 5-O--1-Carboxyvinyl-3-phosphoshikimate + Phosphate in the cytosol_0. Phosphoenolpyruvate 3 phosphoshikimate 5 O 1 carboxyvinyl transferase (EC 2.5.1.19), encoded by unknown gene.
- 5-O--1-Carboxyvinyl-3-phosphoshikimate → Phosphate + Chorismate in the cytosol_0. 5 O 1 Carboxyvinyl 3 phosphoshikimate phosphate lyase chorismate forming (EC 4.2.3.5), encoded by fig|287.6631.peg.3698.
- L-Glutamine + Chorismate → Pyruvate + L-Glutamate + H+ + Anthranilate in the cytosol_0. Chorismate pyruvate-lyase (amino-accepting) (EC 4.1.3.27), encoded by (fig|287.6631.peg.681 and fig|287.6631.peg.657) or fig|287.6631.peg.4792.
- Anthranilate + PRPP → PPi + H+ + N-5-phosphoribosyl-anthranilate in the cytosol_0. N 5 Phospho D ribosylanthranilate pyrophosphate phosphoribosyl transferase (EC 2.4.2.18), encoded by fig|287.6631.peg.682.
- N-5-phosphoribosyl-anthranilate ⇌ 1-(2-carboxyphenylamino)-1-deoxyribulose 5-phosphate in the cytosol_0. N-(5-Phospho-beta-D-ribosyl)anthranilate ketol-isomerase (EC 5.3.1.24), encoded by fig|287.6631.peg.2015.
- H+ + 1-(2-carboxyphenylamino)-1-deoxyribulose 5-phosphate → H2O + CO2 + Indoleglycerol phosphate in the cytosol_0. 1 2 Carboxyphenylamino 1 deoxy D ribulose 5 phosphate carboxy lyasecyclizing (EC 4.1.1.48), encoded by fig|287.6631.peg.683.
- Indoleglycerol phosphate ⇌ Glyceraldehyde3-phosphate + indol in the cytosol_0. 1S 2R 1 C indol 3 ylglycerol 3 phosphate D glyceraldehyde 3 phosphate lyase (EC 4.1.2.8, 4.2.1.20), encoded by (fig|287.6631.peg.42 and fig|287.6631.peg.41) or fig|287.6631.peg.6183.
- L-Serine + indol → H2O + L-Tryptophan in the cytosol_0. L serine hydro lyase adding indole L tryptophan forming (EC 4.2.1.122, 4.2.1.20), encoded by (fig|287.6631.peg.42 and fig|287.6631.peg.41) or fig|287.6631.peg.6183.
- Chorismate → Prephenate in the cytosol_0. Chorismate pyruvatemutase (EC 5.4.99.5), encoded by fig|287.6631.peg.6122.
- NAD + Prephenate → NADH + CO2 + p-hydroxyphenylpyruvate in the cytosol_0. Prephenate:NAD+ oxidoreductase(decarboxylating) (EC 1.3.1.12), encoded by fig|287.6631.peg.1970.
- NADP + Prephenate → NADPH + CO2 + p-hydroxyphenylpyruvate in the cytosol_0. Prephenate:NADP+ oxidoreductase(decarboxylating) (EC 1.3.1.13), encoded by fig|287.6631.peg.1970.
- H+ + Prephenate → H2O + CO2 + Phenylpyruvate in the cytosol_0. prephenate hydro lyase decarboxylating phenylpyruvate forming (EC 4.2.1.51, 4.2.1.91), encoded by fig|287.6631.peg.1968 or fig|287.6631.peg.1632.
- Oxaloacetate + Pretyrosine ⇌ L-Aspartate + Prephenate in the cytosol_0. L arogenate 2 oxoglutarate aminotransferase (EC 2.6.1.57, 2.6.1.78), encoded by fig|287.6631.peg.1989 or fig|287.6631.peg.2798 or fig|287.6631.peg.1969 or fig|287.6631.peg.4689.
- NH3 + Chorismate → H2O + Pyruvate + H+ + Anthranilate in the cytosol_0. chorismate pyruvate lyase amino accepting anthranilate forming (EC 4.1.3.27), encoded by (fig|287.6631.peg.657 and fig|287.6631.peg.681) or fig|287.6631.peg.4792.
- NADP + Shikimate ⇌ NADPH + H+ + 3-Dehydroshikimate in the cytosol_0. Shikimate NADP 3 oxidoreductase (EC 1.1.1.25, 1.1.1.282), encoded by fig|287.6631.peg.30 or fig|287.6631.peg.265.
- H+ + Pretyrosine → H2O + CO2 + L-Phenylalanine in the cytosol_0. L arogenate hydro lyase decarboxylating L phenylalanine forming (EC 4.2.1.51, 4.2.1.91), encoded by fig|287.6631.peg.1632.
- H2O + Phosphoenolpyruvate + D-Erythrose4-phosphate → Phosphate + DAHP in the cytosol_0. Phosphoenolpyruvate D erythrose 4 phosphate C 1 carboxyvinyltransferase phosphate hydrolysing 2 carboxy 2 oxoethyl forming (EC 2.5.1.54, 4.1.2.15), encoded by (fig|287.6631.peg.3627 or fig|287.6631.peg.2203) and unknown gene and fig|287.6631.peg.2306.
- DAHP → Phosphate + 5-Dehydroquinate in the cytosol_0. 2 Dehydro 3 deoxy D arabino heptonate 7 phosphate phosphate lyase cyclyzing (EC 4.2.3.4), encoded by fig|287.6631.peg.5963.
- 5-Dehydroquinate → H2O + 3-Dehydroshikimate in the cytosol_0. 3-Dehydroquinate hydro-lyase (EC 4.2.1.10), encoded by fig|287.6631.peg.5761 or fig|287.6631.peg.266.

Genes: fig|287.6631.peg.42, fig|287.6631.peg.41, fig|287.6631.peg.6183, fig|287.6631.peg.5964, fig|287.6631.peg.1970, fig|287.6631.peg.5963, fig|287.6631.peg.681, fig|287.6631.peg.657, fig|287.6631.peg.4792, fig|287.6631.peg.6122, fig|287.6631.peg.30, fig|287.6631.peg.265, fig|287.6631.peg.1968, fig|287.6631.peg.1632, fig|287.6631.peg.3698, fig|287.6631.peg.1989, fig|287.6631.peg.2798, fig|287.6631.peg.1969, fig|287.6631.peg.4689, fig|287.6631.peg.2015, fig|287.6631.peg.682, fig|287.6631.peg.5761, fig|287.6631.peg.266, fig|287.6631.peg.3627, fig|287.6631.peg.2203, fig|287.6631.peg.2306, fig|287.6631.peg.683